Generated by homology with MetaCyc database (JunGeng/Microbiota-D3): L-proline biosynthesis I
Organism: Pseudoflavonifractor capillosus ATCC 29799
3 reactions and 3 genes.

reaction | equation | compartment | EC | gene rule | PMID
GLUTKIN-RXN: glutamate 5-kinase;gamma-glutamyl kinase | ATP + L-glutamate => ADP + gamma-L-glutamyl 5-phosphate | system | 2.7.2.11 | WP_006570683.1 | -
GLUTSEMIALDEHYDROG-RXN: glutamate-5-semialdehyde dehydrogenase;gamma-glutamyl phosphate reductase | gamma-L-glutamyl 5-phosphate + NADPH + H+ => L-glutamate-5-semialdehyde + NADP+ + phosphate | system | 1.2.1.41 | WP_006570684.1 | -
PYRROLINECARBREDUCT-RXN: pyrroline-5-carboxylate reductase;PCA reductase | (S)-1-pyrroline-5-carboxylate + NADH-P-OR-NOP + 2 H+ => NAD(P)+ + L-proline | system | 1.5.1.2 | WP_040646755.1 | -

Genes: WP_006570684.1, WP_006570683.1, WP_040646755.1